iML1515_TRBA (SchubertP/DeleteriousGenes): Transport, Outer Membrane Porin (part 3 of 16)
Organism: Escherichia coli str. K-12 substr. MG1655
2073 reactions and 6 genes.
The model file names no subsystems; reactions are grouped by the subsystem or pathway that their identifiers have in BiGG, VMH, KEGG or MetaCyc, so a group may be only a fragment of its pathway.

reaction | equation | compartment | EC | gene rule | PMID
GLYtex_iso4: Glycine transport via diffusion (extracellular to periplasm) (iso4) | Glycine [extracellular space] → Glycine [periplasm] + flux forward coupling for R_GLYtex [cytosol] + fwd efficiency GLYtex_iso4_enzyme [cytosol] | several | - | ompC [b2215] | -
GLYtex_iso4_REV: Glycine transport via diffusion (extracellular to periplasm) (rev) (iso4) | Glycine [periplasm] → Glycine [extracellular space] + flux reverse coupling for R_GLYtex [cytosol] + rev efficiency GLYtex_iso4_enzyme [cytosol] | several | - | ompC [b2215] | -
GLYALDtex_iso1: Glyceraldehyde transport via diffusion (extracellular to periplasm) (iso1) | D-Glyceraldehyde [extracellular space] → D-Glyceraldehyde [periplasm] + flux forward coupling for R_GLYALDtex [cytosol] + fwd efficiency GLYALDtex_iso1_enzyme [cytosol] | several | - | phoE [b0241] | -
GLYALDtex_iso1_REV: Glyceraldehyde transport via diffusion (extracellular to periplasm) (rev) (iso1) | D-Glyceraldehyde [periplasm] → D-Glyceraldehyde [extracellular space] + flux reverse coupling for R_GLYALDtex [cytosol] + rev efficiency GLYALDtex_iso1_enzyme [cytosol] | several | - | phoE [b0241] | -
GLYALDtex_iso2: Glyceraldehyde transport via diffusion (extracellular to periplasm) (iso2) | D-Glyceraldehyde [extracellular space] → D-Glyceraldehyde [periplasm] + flux forward coupling for R_GLYALDtex [cytosol] + fwd efficiency GLYALDtex_iso2_enzyme [cytosol] | several | - | ompF [b0929] | -
GLYALDtex_iso2_REV: Glyceraldehyde transport via diffusion (extracellular to periplasm) (rev) (iso2) | D-Glyceraldehyde [periplasm] → D-Glyceraldehyde [extracellular space] + flux reverse coupling for R_GLYALDtex [cytosol] + rev efficiency GLYALDtex_iso2_enzyme [cytosol] | several | - | ompF [b0929] | -
GLYALDtex_iso3: Glyceraldehyde transport via diffusion (extracellular to periplasm) (iso3) | D-Glyceraldehyde [extracellular space] → D-Glyceraldehyde [periplasm] + flux forward coupling for R_GLYALDtex [cytosol] + fwd efficiency GLYALDtex_iso3_enzyme [cytosol] | several | - | ompN [b1377] | -
GLYALDtex_iso3_REV: Glyceraldehyde transport via diffusion (extracellular to periplasm) (rev) (iso3) | D-Glyceraldehyde [periplasm] → D-Glyceraldehyde [extracellular space] + flux reverse coupling for R_GLYALDtex [cytosol] + rev efficiency GLYALDtex_iso3_enzyme [cytosol] | several | - | ompN [b1377] | -
GLYALDtex_iso4: Glyceraldehyde transport via diffusion (extracellular to periplasm) (iso4) | D-Glyceraldehyde [extracellular space] → D-Glyceraldehyde [periplasm] + flux forward coupling for R_GLYALDtex [cytosol] + fwd efficiency GLYALDtex_iso4_enzyme [cytosol] | several | - | ompC [b2215] | -
GLYALDtex_iso4_REV: Glyceraldehyde transport via diffusion (extracellular to periplasm) (rev) (iso4) | D-Glyceraldehyde [periplasm] → D-Glyceraldehyde [extracellular space] + flux reverse coupling for R_GLYALDtex [cytosol] + rev efficiency GLYALDtex_iso4_enzyme [cytosol] | several | - | ompC [b2215] | -
GLYBtex_iso1: Glycine betaine transport via diffusion (extracellular to periplasm) (iso1) | Glycine betaine [extracellular space] → Glycine betaine [periplasm] + flux forward coupling for R_GLYBtex [cytosol] + fwd efficiency GLYBtex_iso1_enzyme [cytosol] | several | - | phoE [b0241] | -
GLYBtex_iso1_REV: Glycine betaine transport via diffusion (extracellular to periplasm) (rev) (iso1) | Glycine betaine [periplasm] → Glycine betaine [extracellular space] + flux reverse coupling for R_GLYBtex [cytosol] + rev efficiency GLYBtex_iso1_enzyme [cytosol] | several | - | phoE [b0241] | -
GLYBtex_iso2: Glycine betaine transport via diffusion (extracellular to periplasm) (iso2) | Glycine betaine [extracellular space] → Glycine betaine [periplasm] + flux forward coupling for R_GLYBtex [cytosol] + fwd efficiency GLYBtex_iso2_enzyme [cytosol] | several | - | ompF [b0929] | -
GLYBtex_iso2_REV: Glycine betaine transport via diffusion (extracellular to periplasm) (rev) (iso2) | Glycine betaine [periplasm] → Glycine betaine [extracellular space] + flux reverse coupling for R_GLYBtex [cytosol] + rev efficiency GLYBtex_iso2_enzyme [cytosol] | several | - | ompF [b0929] | -
GLYBtex_iso3: Glycine betaine transport via diffusion (extracellular to periplasm) (iso3) | Glycine betaine [extracellular space] → Glycine betaine [periplasm] + flux forward coupling for R_GLYBtex [cytosol] + fwd efficiency GLYBtex_iso3_enzyme [cytosol] | several | - | ompN [b1377] | -
GLYBtex_iso3_REV: Glycine betaine transport via diffusion (extracellular to periplasm) (rev) (iso3) | Glycine betaine [periplasm] → Glycine betaine [extracellular space] + flux reverse coupling for R_GLYBtex [cytosol] + rev efficiency GLYBtex_iso3_enzyme [cytosol] | several | - | ompN [b1377] | -
GLYBtex_iso4: Glycine betaine transport via diffusion (extracellular to periplasm) (iso4) | Glycine betaine [extracellular space] → Glycine betaine [periplasm] + flux forward coupling for R_GLYBtex [cytosol] + fwd efficiency GLYBtex_iso4_enzyme [cytosol] | several | - | ompC [b2215] | -
GLYBtex_iso4_REV: Glycine betaine transport via diffusion (extracellular to periplasm) (rev) (iso4) | Glycine betaine [periplasm] → Glycine betaine [extracellular space] + flux reverse coupling for R_GLYBtex [cytosol] + rev efficiency GLYBtex_iso4_enzyme [cytosol] | several | - | ompC [b2215] | -
GLYCtex_iso1: Glycerol transport via diffusion (extracellular to periplasm) (iso1) | Glycerol [extracellular space] → Glycerol [periplasm] + flux forward coupling for R_GLYCtex [cytosol] + fwd efficiency GLYCtex_iso1_enzyme [cytosol] | several | - | phoE [b0241] | -
GLYCtex_iso1_REV: Glycerol transport via diffusion (extracellular to periplasm) (rev) (iso1) | Glycerol [periplasm] → Glycerol [extracellular space] + flux reverse coupling for R_GLYCtex [cytosol] + rev efficiency GLYCtex_iso1_enzyme [cytosol] | several | - | phoE [b0241] | -
GLYCtex_iso2: Glycerol transport via diffusion (extracellular to periplasm) (iso2) | Glycerol [extracellular space] → Glycerol [periplasm] + flux forward coupling for R_GLYCtex [cytosol] + fwd efficiency GLYCtex_iso2_enzyme [cytosol] | several | - | ompF [b0929] | -
GLYCtex_iso2_REV: Glycerol transport via diffusion (extracellular to periplasm) (rev) (iso2) | Glycerol [periplasm] → Glycerol [extracellular space] + flux reverse coupling for R_GLYCtex [cytosol] + rev efficiency GLYCtex_iso2_enzyme [cytosol] | several | - | ompF [b0929] | -
GLYCtex_iso3: Glycerol transport via diffusion (extracellular to periplasm) (iso3) | Glycerol [extracellular space] → Glycerol [periplasm] + flux forward coupling for R_GLYCtex [cytosol] + fwd efficiency GLYCtex_iso3_enzyme [cytosol] | several | - | ompN [b1377] | -
GLYCtex_iso3_REV: Glycerol transport via diffusion (extracellular to periplasm) (rev) (iso3) | Glycerol [periplasm] → Glycerol [extracellular space] + flux reverse coupling for R_GLYCtex [cytosol] + rev efficiency GLYCtex_iso3_enzyme [cytosol] | several | - | ompN [b1377] | -
GLYCtex_iso4: Glycerol transport via diffusion (extracellular to periplasm) (iso4) | Glycerol [extracellular space] → Glycerol [periplasm] + flux forward coupling for R_GLYCtex [cytosol] + fwd efficiency GLYCtex_iso4_enzyme [cytosol] | several | - | ompC [b2215] | -
GLYCtex_iso4_REV: Glycerol transport via diffusion (extracellular to periplasm) (rev) (iso4) | Glycerol [periplasm] → Glycerol [extracellular space] + flux reverse coupling for R_GLYCtex [cytosol] + rev efficiency GLYCtex_iso4_enzyme [cytosol] | several | - | ompC [b2215] | -
GLYC3Ptex_iso1: Glycerol-3-phosphate transport via diffusion (extracellular to periplasm) (iso1) | Glycerol 3-phosphate [extracellular space] → Glycerol 3-phosphate [periplasm] + flux forward coupling for R_GLYC3Ptex [cytosol] + fwd efficiency GLYC3Ptex_iso1_enzyme [cytosol] | several | - | phoE [b0241] | -
GLYC3Ptex_iso1_REV: Glycerol-3-phosphate transport via diffusion (extracellular to periplasm) (rev) (iso1) | Glycerol 3-phosphate [periplasm] → Glycerol 3-phosphate [extracellular space] + flux reverse coupling for R_GLYC3Ptex [cytosol] + rev efficiency GLYC3Ptex_iso1_enzyme [cytosol] | several | - | phoE [b0241] | -
GLYC3Ptex_iso2: Glycerol-3-phosphate transport via diffusion (extracellular to periplasm) (iso2) | Glycerol 3-phosphate [extracellular space] → Glycerol 3-phosphate [periplasm] + flux forward coupling for R_GLYC3Ptex [cytosol] + fwd efficiency GLYC3Ptex_iso2_enzyme [cytosol] | several | - | ompF [b0929] | -
GLYC3Ptex_iso2_REV: Glycerol-3-phosphate transport via diffusion (extracellular to periplasm) (rev) (iso2) | Glycerol 3-phosphate [periplasm] → Glycerol 3-phosphate [extracellular space] + flux reverse coupling for R_GLYC3Ptex [cytosol] + rev efficiency GLYC3Ptex_iso2_enzyme [cytosol] | several | - | ompF [b0929] | -
GLYC3Ptex_iso3: Glycerol-3-phosphate transport via diffusion (extracellular to periplasm) (iso3) | Glycerol 3-phosphate [extracellular space] → Glycerol 3-phosphate [periplasm] + flux forward coupling for R_GLYC3Ptex [cytosol] + fwd efficiency GLYC3Ptex_iso3_enzyme [cytosol] | several | - | ompN [b1377] | -
GLYC3Ptex_iso3_REV: Glycerol-3-phosphate transport via diffusion (extracellular to periplasm) (rev) (iso3) | Glycerol 3-phosphate [periplasm] → Glycerol 3-phosphate [extracellular space] + flux reverse coupling for R_GLYC3Ptex [cytosol] + rev efficiency GLYC3Ptex_iso3_enzyme [cytosol] | several | - | ompN [b1377] | -
GLYC3Ptex_iso4: Glycerol-3-phosphate transport via diffusion (extracellular to periplasm) (iso4) | Glycerol 3-phosphate [extracellular space] → Glycerol 3-phosphate [periplasm] + flux forward coupling for R_GLYC3Ptex [cytosol] + fwd efficiency GLYC3Ptex_iso4_enzyme [cytosol] | several | - | ompC [b2215] | -
GLYC3Ptex_iso4_REV: Glycerol-3-phosphate transport via diffusion (extracellular to periplasm) (rev) (iso4) | Glycerol 3-phosphate [periplasm] → Glycerol 3-phosphate [extracellular space] + flux reverse coupling for R_GLYC3Ptex [cytosol] + rev efficiency GLYC3Ptex_iso4_enzyme [cytosol] | several | - | ompC [b2215] | -
GLYCLTtex_iso1: Glycolate transport via diffusion (extracellular to periplasm) (iso1) | Glycolate [extracellular space] → Glycolate [periplasm] + flux forward coupling for R_GLYCLTtex [cytosol] + fwd efficiency GLYCLTtex_iso1_enzyme [cytosol] | several | - | phoE [b0241] | -
GLYCLTtex_iso1_REV: Glycolate transport via diffusion (extracellular to periplasm) (rev) (iso1) | Glycolate [periplasm] → Glycolate [extracellular space] + flux reverse coupling for R_GLYCLTtex [cytosol] + rev efficiency GLYCLTtex_iso1_enzyme [cytosol] | several | - | phoE [b0241] | -
GLYCLTtex_iso2: Glycolate transport via diffusion (extracellular to periplasm) (iso2) | Glycolate [extracellular space] → Glycolate [periplasm] + flux forward coupling for R_GLYCLTtex [cytosol] + fwd efficiency GLYCLTtex_iso2_enzyme [cytosol] | several | - | ompF [b0929] | -
GLYCLTtex_iso2_REV: Glycolate transport via diffusion (extracellular to periplasm) (rev) (iso2) | Glycolate [periplasm] → Glycolate [extracellular space] + flux reverse coupling for R_GLYCLTtex [cytosol] + rev efficiency GLYCLTtex_iso2_enzyme [cytosol] | several | - | ompF [b0929] | -
GLYCLTtex_iso3: Glycolate transport via diffusion (extracellular to periplasm) (iso3) | Glycolate [extracellular space] → Glycolate [periplasm] + flux forward coupling for R_GLYCLTtex [cytosol] + fwd efficiency GLYCLTtex_iso3_enzyme [cytosol] | several | - | ompN [b1377] | -
GLYCLTtex_iso3_REV: Glycolate transport via diffusion (extracellular to periplasm) (rev) (iso3) | Glycolate [periplasm] → Glycolate [extracellular space] + flux reverse coupling for R_GLYCLTtex [cytosol] + rev efficiency GLYCLTtex_iso3_enzyme [cytosol] | several | - | ompN [b1377] | -
GLYCLTtex_iso4: Glycolate transport via diffusion (extracellular to periplasm) (iso4) | Glycolate [extracellular space] → Glycolate [periplasm] + flux forward coupling for R_GLYCLTtex [cytosol] + fwd efficiency GLYCLTtex_iso4_enzyme [cytosol] | several | - | ompC [b2215] | -
GLYCLTtex_iso4_REV: Glycolate transport via diffusion (extracellular to periplasm) (rev) (iso4) | Glycolate [periplasm] → Glycolate [extracellular space] + flux reverse coupling for R_GLYCLTtex [cytosol] + rev efficiency GLYCLTtex_iso4_enzyme [cytosol] | several | - | ompC [b2215] | -
H2tex_iso1: Hydrogen transport via diffusion (extracellular to periplasm) (iso1) | Hydrogen [extracellular space] → Hydrogen [periplasm] + flux forward coupling for R_H2tex [cytosol] + fwd efficiency H2tex_iso1_enzyme [cytosol] | several | - | phoE [b0241] | -
H2tex_iso1_REV: Hydrogen transport via diffusion (extracellular to periplasm) (rev) (iso1) | Hydrogen [periplasm] → Hydrogen [extracellular space] + flux reverse coupling for R_H2tex [cytosol] + rev efficiency H2tex_iso1_enzyme [cytosol] | several | - | phoE [b0241] | -
H2tex_iso2: Hydrogen transport via diffusion (extracellular to periplasm) (iso2) | Hydrogen [extracellular space] → Hydrogen [periplasm] + flux forward coupling for R_H2tex [cytosol] + fwd efficiency H2tex_iso2_enzyme [cytosol] | several | - | ompF [b0929] | -
H2tex_iso2_REV: Hydrogen transport via diffusion (extracellular to periplasm) (rev) (iso2) | Hydrogen [periplasm] → Hydrogen [extracellular space] + flux reverse coupling for R_H2tex [cytosol] + rev efficiency H2tex_iso2_enzyme [cytosol] | several | - | ompF [b0929] | -
H2tex_iso3: Hydrogen transport via diffusion (extracellular to periplasm) (iso3) | Hydrogen [extracellular space] → Hydrogen [periplasm] + flux forward coupling for R_H2tex [cytosol] + fwd efficiency H2tex_iso3_enzyme [cytosol] | several | - | ompN [b1377] | -
H2tex_iso3_REV: Hydrogen transport via diffusion (extracellular to periplasm) (rev) (iso3) | Hydrogen [periplasm] → Hydrogen [extracellular space] + flux reverse coupling for R_H2tex [cytosol] + rev efficiency H2tex_iso3_enzyme [cytosol] | several | - | ompN [b1377] | -
H2tex_iso4: Hydrogen transport via diffusion (extracellular to periplasm) (iso4) | Hydrogen [extracellular space] → Hydrogen [periplasm] + flux forward coupling for R_H2tex [cytosol] + fwd efficiency H2tex_iso4_enzyme [cytosol] | several | - | ompC [b2215] | -
H2tex_iso4_REV: Hydrogen transport via diffusion (extracellular to periplasm) (rev) (iso4) | Hydrogen [periplasm] → Hydrogen [extracellular space] + flux reverse coupling for R_H2tex [cytosol] + rev efficiency H2tex_iso4_enzyme [cytosol] | several | - | ompC [b2215] | -
DAPtex_iso1: 1,5-Diaminopentane transport via diffusion (extracellular to periplasm) (iso1) | 1,5-Diaminopentane [extracellular space] → 1,5-Diaminopentane [periplasm] + flux forward coupling for R_DAPtex [cytosol] + fwd efficiency DAPtex_iso1_enzyme [cytosol] | several | - | phoE [b0241] | -
DAPtex_iso1_REV: 1,5-Diaminopentane transport via diffusion (extracellular to periplasm) (rev) (iso1) | 1,5-Diaminopentane [periplasm] → 1,5-Diaminopentane [extracellular space] + flux reverse coupling for R_DAPtex [cytosol] + rev efficiency DAPtex_iso1_enzyme [cytosol] | several | - | phoE [b0241] | -
DAPtex_iso2: 1,5-Diaminopentane transport via diffusion (extracellular to periplasm) (iso2) | 1,5-Diaminopentane [extracellular space] → 1,5-Diaminopentane [periplasm] + flux forward coupling for R_DAPtex [cytosol] + fwd efficiency DAPtex_iso2_enzyme [cytosol] | several | - | ompF [b0929] | -
DAPtex_iso2_REV: 1,5-Diaminopentane transport via diffusion (extracellular to periplasm) (rev) (iso2) | 1,5-Diaminopentane [periplasm] → 1,5-Diaminopentane [extracellular space] + flux reverse coupling for R_DAPtex [cytosol] + rev efficiency DAPtex_iso2_enzyme [cytosol] | several | - | ompF [b0929] | -
DAPtex_iso3: 1,5-Diaminopentane transport via diffusion (extracellular to periplasm) (iso3) | 1,5-Diaminopentane [extracellular space] → 1,5-Diaminopentane [periplasm] + flux forward coupling for R_DAPtex [cytosol] + fwd efficiency DAPtex_iso3_enzyme [cytosol] | several | - | ompN [b1377] | -
DAPtex_iso3_REV: 1,5-Diaminopentane transport via diffusion (extracellular to periplasm) (rev) (iso3) | 1,5-Diaminopentane [periplasm] → 1,5-Diaminopentane [extracellular space] + flux reverse coupling for R_DAPtex [cytosol] + rev efficiency DAPtex_iso3_enzyme [cytosol] | several | - | ompN [b1377] | -
DAPtex_iso4: 1,5-Diaminopentane transport via diffusion (extracellular to periplasm) (iso4) | 1,5-Diaminopentane [extracellular space] → 1,5-Diaminopentane [periplasm] + flux forward coupling for R_DAPtex [cytosol] + fwd efficiency DAPtex_iso4_enzyme [cytosol] | several | - | ompC [b2215] | -
DAPtex_iso4_REV: 1,5-Diaminopentane transport via diffusion (extracellular to periplasm) (rev) (iso4) | 1,5-Diaminopentane [periplasm] → 1,5-Diaminopentane [extracellular space] + flux reverse coupling for R_DAPtex [cytosol] + rev efficiency DAPtex_iso4_enzyme [cytosol] | several | - | ompC [b2215] | -
12PPDStex_iso1: (S)-Propane-1,2-diol transport via diffusion (extracellular to periplasm) (iso1) | (S)-Propane-1,2-diol [extracellular space] → (S)-Propane-1,2-diol [periplasm] + flux forward coupling for R_12PPDStex [cytosol] + fwd efficiency 12PPDStex_iso1_enzyme [cytosol] | several | - | phoE [b0241] | -
12PPDStex_iso1_REV: (S)-Propane-1,2-diol transport via diffusion (extracellular to periplasm) (rev) (iso1) | (S)-Propane-1,2-diol [periplasm] → (S)-Propane-1,2-diol [extracellular space] + flux reverse coupling for R_12PPDStex [cytosol] + rev efficiency 12PPDStex_iso1_enzyme [cytosol] | several | - | phoE [b0241] | -
12PPDStex_iso2: (S)-Propane-1,2-diol transport via diffusion (extracellular to periplasm) (iso2) | (S)-Propane-1,2-diol [extracellular space] → (S)-Propane-1,2-diol [periplasm] + flux forward coupling for R_12PPDStex [cytosol] + fwd efficiency 12PPDStex_iso2_enzyme [cytosol] | several | - | ompF [b0929] | -
12PPDStex_iso2_REV: (S)-Propane-1,2-diol transport via diffusion (extracellular to periplasm) (rev) (iso2) | (S)-Propane-1,2-diol [periplasm] → (S)-Propane-1,2-diol [extracellular space] + flux reverse coupling for R_12PPDStex [cytosol] + rev efficiency 12PPDStex_iso2_enzyme [cytosol] | several | - | ompF [b0929] | -
12PPDStex_iso3: (S)-Propane-1,2-diol transport via diffusion (extracellular to periplasm) (iso3) | (S)-Propane-1,2-diol [extracellular space] → (S)-Propane-1,2-diol [periplasm] + flux forward coupling for R_12PPDStex [cytosol] + fwd efficiency 12PPDStex_iso3_enzyme [cytosol] | several | - | ompN [b1377] | -
12PPDStex_iso3_REV: (S)-Propane-1,2-diol transport via diffusion (extracellular to periplasm) (rev) (iso3) | (S)-Propane-1,2-diol [periplasm] → (S)-Propane-1,2-diol [extracellular space] + flux reverse coupling for R_12PPDStex [cytosol] + rev efficiency 12PPDStex_iso3_enzyme [cytosol] | several | - | ompN [b1377] | -
12PPDStex_iso4: (S)-Propane-1,2-diol transport via diffusion (extracellular to periplasm) (iso4) | (S)-Propane-1,2-diol [extracellular space] → (S)-Propane-1,2-diol [periplasm] + flux forward coupling for R_12PPDStex [cytosol] + fwd efficiency 12PPDStex_iso4_enzyme [cytosol] | several | - | ompC [b2215] | -
12PPDStex_iso4_REV: (S)-Propane-1,2-diol transport via diffusion (extracellular to periplasm) (rev) (iso4) | (S)-Propane-1,2-diol [periplasm] → (S)-Propane-1,2-diol [extracellular space] + flux reverse coupling for R_12PPDStex [cytosol] + rev efficiency 12PPDStex_iso4_enzyme [cytosol] | several | - | ompC [b2215] | -
DDGLCNtex_iso1: 2-dehydro-3-deoxy-D-gluconate transport via diffusion (extracellular to periplasm) (iso1) | 2-Dehydro-3-deoxy-D-gluconate [extracellular space] → 2-Dehydro-3-deoxy-D-gluconate [periplasm] + flux forward coupling for R_DDGLCNtex [cytosol] + fwd efficiency DDGLCNtex_iso1_enzyme [cytosol] | several | - | phoE [b0241] | -
DDGLCNtex_iso1_REV: 2-dehydro-3-deoxy-D-gluconate transport via diffusion (extracellular to periplasm) (rev) (iso1) | 2-Dehydro-3-deoxy-D-gluconate [periplasm] → 2-Dehydro-3-deoxy-D-gluconate [extracellular space] + flux reverse coupling for R_DDGLCNtex [cytosol] + rev efficiency DDGLCNtex_iso1_enzyme [cytosol] | several | - | phoE [b0241] | -
DDGLCNtex_iso2: 2-dehydro-3-deoxy-D-gluconate transport via diffusion (extracellular to periplasm) (iso2) | 2-Dehydro-3-deoxy-D-gluconate [extracellular space] → 2-Dehydro-3-deoxy-D-gluconate [periplasm] + flux forward coupling for R_DDGLCNtex [cytosol] + fwd efficiency DDGLCNtex_iso2_enzyme [cytosol] | several | - | ompF [b0929] | -
DDGLCNtex_iso2_REV: 2-dehydro-3-deoxy-D-gluconate transport via diffusion (extracellular to periplasm) (rev) (iso2) | 2-Dehydro-3-deoxy-D-gluconate [periplasm] → 2-Dehydro-3-deoxy-D-gluconate [extracellular space] + flux reverse coupling for R_DDGLCNtex [cytosol] + rev efficiency DDGLCNtex_iso2_enzyme [cytosol] | several | - | ompF [b0929] | -
DDGLCNtex_iso3: 2-dehydro-3-deoxy-D-gluconate transport via diffusion (extracellular to periplasm) (iso3) | 2-Dehydro-3-deoxy-D-gluconate [extracellular space] → 2-Dehydro-3-deoxy-D-gluconate [periplasm] + flux forward coupling for R_DDGLCNtex [cytosol] + fwd efficiency DDGLCNtex_iso3_enzyme [cytosol] | several | - | ompN [b1377] | -
DDGLCNtex_iso3_REV: 2-dehydro-3-deoxy-D-gluconate transport via diffusion (extracellular to periplasm) (rev) (iso3) | 2-Dehydro-3-deoxy-D-gluconate [periplasm] → 2-Dehydro-3-deoxy-D-gluconate [extracellular space] + flux reverse coupling for R_DDGLCNtex [cytosol] + rev efficiency DDGLCNtex_iso3_enzyme [cytosol] | several | - | ompN [b1377] | -
DDGLCNtex_iso4: 2-dehydro-3-deoxy-D-gluconate transport via diffusion (extracellular to periplasm) (iso4) | 2-Dehydro-3-deoxy-D-gluconate [extracellular space] → 2-Dehydro-3-deoxy-D-gluconate [periplasm] + flux forward coupling for R_DDGLCNtex [cytosol] + fwd efficiency DDGLCNtex_iso4_enzyme [cytosol] | several | - | ompC [b2215] | -
DDGLCNtex_iso4_REV: 2-dehydro-3-deoxy-D-gluconate transport via diffusion (extracellular to periplasm) (rev) (iso4) | 2-Dehydro-3-deoxy-D-gluconate [periplasm] → 2-Dehydro-3-deoxy-D-gluconate [extracellular space] + flux reverse coupling for R_DDGLCNtex [cytosol] + rev efficiency DDGLCNtex_iso4_enzyme [cytosol] | several | - | ompC [b2215] | -
GALURtex_iso1: D-galacturonate transport via diffusion (extracellular to periplasm) (iso1) | D-Galacturonate [extracellular space] → D-Galacturonate [periplasm] + flux forward coupling for R_GALURtex [cytosol] + fwd efficiency GALURtex_iso1_enzyme [cytosol] | several | - | phoE [b0241] | -
GALURtex_iso1_REV: D-galacturonate transport via diffusion (extracellular to periplasm) (rev) (iso1) | D-Galacturonate [periplasm] → D-Galacturonate [extracellular space] + flux reverse coupling for R_GALURtex [cytosol] + rev efficiency GALURtex_iso1_enzyme [cytosol] | several | - | phoE [b0241] | -
GALURtex_iso2: D-galacturonate transport via diffusion (extracellular to periplasm) (iso2) | D-Galacturonate [extracellular space] → D-Galacturonate [periplasm] + flux forward coupling for R_GALURtex [cytosol] + fwd efficiency GALURtex_iso2_enzyme [cytosol] | several | - | ompF [b0929] | -
GALURtex_iso2_REV: D-galacturonate transport via diffusion (extracellular to periplasm) (rev) (iso2) | D-Galacturonate [periplasm] → D-Galacturonate [extracellular space] + flux reverse coupling for R_GALURtex [cytosol] + rev efficiency GALURtex_iso2_enzyme [cytosol] | several | - | ompF [b0929] | -
GALURtex_iso3: D-galacturonate transport via diffusion (extracellular to periplasm) (iso3) | D-Galacturonate [extracellular space] → D-Galacturonate [periplasm] + flux forward coupling for R_GALURtex [cytosol] + fwd efficiency GALURtex_iso3_enzyme [cytosol] | several | - | ompN [b1377] | -
GALURtex_iso3_REV: D-galacturonate transport via diffusion (extracellular to periplasm) (rev) (iso3) | D-Galacturonate [periplasm] → D-Galacturonate [extracellular space] + flux reverse coupling for R_GALURtex [cytosol] + rev efficiency GALURtex_iso3_enzyme [cytosol] | several | - | ompN [b1377] | -
GALURtex_iso4: D-galacturonate transport via diffusion (extracellular to periplasm) (iso4) | D-Galacturonate [extracellular space] → D-Galacturonate [periplasm] + flux forward coupling for R_GALURtex [cytosol] + fwd efficiency GALURtex_iso4_enzyme [cytosol] | several | - | ompC [b2215] | -
GALURtex_iso4_REV: D-galacturonate transport via diffusion (extracellular to periplasm) (rev) (iso4) | D-Galacturonate [periplasm] → D-Galacturonate [extracellular space] + flux reverse coupling for R_GALURtex [cytosol] + rev efficiency GALURtex_iso4_enzyme [cytosol] | several | - | ompC [b2215] | -
GALtex_iso1: D-galactose transport via diffusion (extracellular to periplasm) (iso1) | D-Galactose [extracellular space] → D-Galactose [periplasm] + flux forward coupling for R_GALtex [cytosol] + fwd efficiency GALtex_iso1_enzyme [cytosol] | several | - | phoE [b0241] | -
GALtex_iso1_REV: D-galactose transport via diffusion (extracellular to periplasm) (rev) (iso1) | D-Galactose [periplasm] → D-Galactose [extracellular space] + flux reverse coupling for R_GALtex [cytosol] + rev efficiency GALtex_iso1_enzyme [cytosol] | several | - | phoE [b0241] | -
GALtex_iso2: D-galactose transport via diffusion (extracellular to periplasm) (iso2) | D-Galactose [extracellular space] → D-Galactose [periplasm] + flux forward coupling for R_GALtex [cytosol] + fwd efficiency GALtex_iso2_enzyme [cytosol] | several | - | ompF [b0929] | -
GALtex_iso2_REV: D-galactose transport via diffusion (extracellular to periplasm) (rev) (iso2) | D-Galactose [periplasm] → D-Galactose [extracellular space] + flux reverse coupling for R_GALtex [cytosol] + rev efficiency GALtex_iso2_enzyme [cytosol] | several | - | ompF [b0929] | -
GALtex_iso3: D-galactose transport via diffusion (extracellular to periplasm) (iso3) | D-Galactose [extracellular space] → D-Galactose [periplasm] + flux forward coupling for R_GALtex [cytosol] + fwd efficiency GALtex_iso3_enzyme [cytosol] | several | - | ompN [b1377] | -
GALtex_iso3_REV: D-galactose transport via diffusion (extracellular to periplasm) (rev) (iso3) | D-Galactose [periplasm] → D-Galactose [extracellular space] + flux reverse coupling for R_GALtex [cytosol] + rev efficiency GALtex_iso3_enzyme [cytosol] | several | - | ompN [b1377] | -
GALtex_iso4: D-galactose transport via diffusion (extracellular to periplasm) (iso4) | D-Galactose [extracellular space] → D-Galactose [periplasm] + flux forward coupling for R_GALtex [cytosol] + fwd efficiency GALtex_iso4_enzyme [cytosol] | several | - | ompC [b2215] | -
GALtex_iso4_REV: D-galactose transport via diffusion (extracellular to periplasm) (rev) (iso4) | D-Galactose [periplasm] → D-Galactose [extracellular space] + flux reverse coupling for R_GALtex [cytosol] + rev efficiency GALtex_iso4_enzyme [cytosol] | several | - | ompC [b2215] | -
GALCTtex_iso1: D-galactarte transport via diffusion (extracellular to periplasm) (iso1) | D-Galactarate [extracellular space] → D-Galactarate [periplasm] + flux forward coupling for R_GALCTtex [cytosol] + fwd efficiency GALCTtex_iso1_enzyme [cytosol] | several | - | phoE [b0241] | -
GALCTtex_iso1_REV: D-galactarte transport via diffusion (extracellular to periplasm) (rev) (iso1) | D-Galactarate [periplasm] → D-Galactarate [extracellular space] + flux reverse coupling for R_GALCTtex [cytosol] + rev efficiency GALCTtex_iso1_enzyme [cytosol] | several | - | phoE [b0241] | -
GALCTtex_iso2: D-galactarte transport via diffusion (extracellular to periplasm) (iso2) | D-Galactarate [extracellular space] → D-Galactarate [periplasm] + flux forward coupling for R_GALCTtex [cytosol] + fwd efficiency GALCTtex_iso2_enzyme [cytosol] | several | - | ompF [b0929] | -
GALCTtex_iso2_REV: D-galactarte transport via diffusion (extracellular to periplasm) (rev) (iso2) | D-Galactarate [periplasm] → D-Galactarate [extracellular space] + flux reverse coupling for R_GALCTtex [cytosol] + rev efficiency GALCTtex_iso2_enzyme [cytosol] | several | - | ompF [b0929] | -
GALCTtex_iso3: D-galactarte transport via diffusion (extracellular to periplasm) (iso3) | D-Galactarate [extracellular space] → D-Galactarate [periplasm] + flux forward coupling for R_GALCTtex [cytosol] + fwd efficiency GALCTtex_iso3_enzyme [cytosol] | several | - | ompN [b1377] | -
GALCTtex_iso3_REV: D-galactarte transport via diffusion (extracellular to periplasm) (rev) (iso3) | D-Galactarate [periplasm] → D-Galactarate [extracellular space] + flux reverse coupling for R_GALCTtex [cytosol] + rev efficiency GALCTtex_iso3_enzyme [cytosol] | several | - | ompN [b1377] | -
GALCTtex_iso4: D-galactarte transport via diffusion (extracellular to periplasm) (iso4) | D-Galactarate [extracellular space] → D-Galactarate [periplasm] + flux forward coupling for R_GALCTtex [cytosol] + fwd efficiency GALCTtex_iso4_enzyme [cytosol] | several | - | ompC [b2215] | -
GALCTtex_iso4_REV: D-galactarte transport via diffusion (extracellular to periplasm) (rev) (iso4) | D-Galactarate [periplasm] → D-Galactarate [extracellular space] + flux reverse coupling for R_GALCTtex [cytosol] + rev efficiency GALCTtex_iso4_enzyme [cytosol] | several | - | ompC [b2215] | -
GALCTNtex_iso1: D-galactonate transport via diffusion (extracellular to periplasm) (iso1) | D-Galactonate [extracellular space] → D-Galactonate [periplasm] + flux forward coupling for R_GALCTNtex [cytosol] + fwd efficiency GALCTNtex_iso1_enzyme [cytosol] | several | - | phoE [b0241] | -
GALCTNtex_iso1_REV: D-galactonate transport via diffusion (extracellular to periplasm) (rev) (iso1) | D-Galactonate [periplasm] → D-Galactonate [extracellular space] + flux reverse coupling for R_GALCTNtex [cytosol] + rev efficiency GALCTNtex_iso1_enzyme [cytosol] | several | - | phoE [b0241] | -
GALCTNtex_iso2: D-galactonate transport via diffusion (extracellular to periplasm) (iso2) | D-Galactonate [extracellular space] → D-Galactonate [periplasm] + flux forward coupling for R_GALCTNtex [cytosol] + fwd efficiency GALCTNtex_iso2_enzyme [cytosol] | several | - | ompF [b0929] | -
GALCTNtex_iso2_REV: D-galactonate transport via diffusion (extracellular to periplasm) (rev) (iso2) | D-Galactonate [periplasm] → D-Galactonate [extracellular space] + flux reverse coupling for R_GALCTNtex [cytosol] + rev efficiency GALCTNtex_iso2_enzyme [cytosol] | several | - | ompF [b0929] | -
GALCTNtex_iso3: D-galactonate transport via diffusion (extracellular to periplasm) (iso3) | D-Galactonate [extracellular space] → D-Galactonate [periplasm] + flux forward coupling for R_GALCTNtex [cytosol] + fwd efficiency GALCTNtex_iso3_enzyme [cytosol] | several | - | ompN [b1377] | -
GALCTNtex_iso3_REV: D-galactonate transport via diffusion (extracellular to periplasm) (rev) (iso3) | D-Galactonate [periplasm] → D-Galactonate [extracellular space] + flux reverse coupling for R_GALCTNtex [cytosol] + rev efficiency GALCTNtex_iso3_enzyme [cytosol] | several | - | ompN [b1377] | -
GALCTNtex_iso4: D-galactonate transport via diffusion (extracellular to periplasm) (iso4) | D-Galactonate [extracellular space] → D-Galactonate [periplasm] + flux forward coupling for R_GALCTNtex [cytosol] + fwd efficiency GALCTNtex_iso4_enzyme [cytosol] | several | - | ompC [b2215] | -
GALCTNtex_iso4_REV: D-galactonate transport via diffusion (extracellular to periplasm) (rev) (iso4) | D-Galactonate [periplasm] → D-Galactonate [extracellular space] + flux reverse coupling for R_GALCTNtex [cytosol] + rev efficiency GALCTNtex_iso4_enzyme [cytosol] | several | - | ompC [b2215] | -
GALTtex_iso1: Galactitol transport via diffusion (extracellular to periplasm) (iso1) | Galactitol [extracellular space] → Galactitol [periplasm] + flux forward coupling for R_GALTtex [cytosol] + fwd efficiency GALTtex_iso1_enzyme [cytosol] | several | - | phoE [b0241] | -
GALTtex_iso1_REV: Galactitol transport via diffusion (extracellular to periplasm) (rev) (iso1) | Galactitol [periplasm] → Galactitol [extracellular space] + flux reverse coupling for R_GALTtex [cytosol] + rev efficiency GALTtex_iso1_enzyme [cytosol] | several | - | phoE [b0241] | -
GALTtex_iso2: Galactitol transport via diffusion (extracellular to periplasm) (iso2) | Galactitol [extracellular space] → Galactitol [periplasm] + flux forward coupling for R_GALTtex [cytosol] + fwd efficiency GALTtex_iso2_enzyme [cytosol] | several | - | ompF [b0929] | -
GALTtex_iso2_REV: Galactitol transport via diffusion (extracellular to periplasm) (rev) (iso2) | Galactitol [periplasm] → Galactitol [extracellular space] + flux reverse coupling for R_GALTtex [cytosol] + rev efficiency GALTtex_iso2_enzyme [cytosol] | several | - | ompF [b0929] | -
GALTtex_iso3: Galactitol transport via diffusion (extracellular to periplasm) (iso3) | Galactitol [extracellular space] → Galactitol [periplasm] + flux forward coupling for R_GALTtex [cytosol] + fwd efficiency GALTtex_iso3_enzyme [cytosol] | several | - | ompN [b1377] | -
GALTtex_iso3_REV: Galactitol transport via diffusion (extracellular to periplasm) (rev) (iso3) | Galactitol [periplasm] → Galactitol [extracellular space] + flux reverse coupling for R_GALTtex [cytosol] + rev efficiency GALTtex_iso3_enzyme [cytosol] | several | - | ompN [b1377] | -
GALTtex_iso4: Galactitol transport via diffusion (extracellular to periplasm) (iso4) | Galactitol [extracellular space] → Galactitol [periplasm] + flux forward coupling for R_GALTtex [cytosol] + fwd efficiency GALTtex_iso4_enzyme [cytosol] | several | - | ompC [b2215] | -
GALTtex_iso4_REV: Galactitol transport via diffusion (extracellular to periplasm) (rev) (iso4) | Galactitol [periplasm] → Galactitol [extracellular space] + flux reverse coupling for R_GALTtex [cytosol] + rev efficiency GALTtex_iso4_enzyme [cytosol] | several | - | ompC [b2215] | -
GAMtex_iso1: D-glucosamine transport via diffusion (extracellular to periplasm) (iso1) | D-Glucosamine [extracellular space] → D-Glucosamine [periplasm] + flux forward coupling for R_GAMtex [cytosol] + fwd efficiency GAMtex_iso1_enzyme [cytosol] | several | - | phoE [b0241] | -
GAMtex_iso1_REV: D-glucosamine transport via diffusion (extracellular to periplasm) (rev) (iso1) | D-Glucosamine [periplasm] → D-Glucosamine [extracellular space] + flux reverse coupling for R_GAMtex [cytosol] + rev efficiency GAMtex_iso1_enzyme [cytosol] | several | - | phoE [b0241] | -
GAMtex_iso2: D-glucosamine transport via diffusion (extracellular to periplasm) (iso2) | D-Glucosamine [extracellular space] → D-Glucosamine [periplasm] + flux forward coupling for R_GAMtex [cytosol] + fwd efficiency GAMtex_iso2_enzyme [cytosol] | several | - | ompF [b0929] | -
GAMtex_iso2_REV: D-glucosamine transport via diffusion (extracellular to periplasm) (rev) (iso2) | D-Glucosamine [periplasm] → D-Glucosamine [extracellular space] + flux reverse coupling for R_GAMtex [cytosol] + rev efficiency GAMtex_iso2_enzyme [cytosol] | several | - | ompF [b0929] | -
GAMtex_iso3: D-glucosamine transport via diffusion (extracellular to periplasm) (iso3) | D-Glucosamine [extracellular space] → D-Glucosamine [periplasm] + flux forward coupling for R_GAMtex [cytosol] + fwd efficiency GAMtex_iso3_enzyme [cytosol] | several | - | ompN [b1377] | -
GAMtex_iso3_REV: D-glucosamine transport via diffusion (extracellular to periplasm) (rev) (iso3) | D-Glucosamine [periplasm] → D-Glucosamine [extracellular space] + flux reverse coupling for R_GAMtex [cytosol] + rev efficiency GAMtex_iso3_enzyme [cytosol] | several | - | ompN [b1377] | -
GAMtex_iso4: D-glucosamine transport via diffusion (extracellular to periplasm) (iso4) | D-Glucosamine [extracellular space] → D-Glucosamine [periplasm] + flux forward coupling for R_GAMtex [cytosol] + fwd efficiency GAMtex_iso4_enzyme [cytosol] | several | - | ompC [b2215] | -
GAMtex_iso4_REV: D-glucosamine transport via diffusion (extracellular to periplasm) (rev) (iso4) | D-Glucosamine [periplasm] → D-Glucosamine [extracellular space] + flux reverse coupling for R_GAMtex [cytosol] + rev efficiency GAMtex_iso4_enzyme [cytosol] | several | - | ompC [b2215] | -
GBBTNtex_iso1: Gamma-butyrobetaine transport via diffusion (extracellular to periplasm) (iso1) | Gamma-butyrobetaine [extracellular space] → Gamma-butyrobetaine [periplasm] + flux forward coupling for R_GBBTNtex [cytosol] + fwd efficiency GBBTNtex_iso1_enzyme [cytosol] | several | - | phoE [b0241] | -
GBBTNtex_iso1_REV: Gamma-butyrobetaine transport via diffusion (extracellular to periplasm) (rev) (iso1) | Gamma-butyrobetaine [periplasm] → Gamma-butyrobetaine [extracellular space] + flux reverse coupling for R_GBBTNtex [cytosol] + rev efficiency GBBTNtex_iso1_enzyme [cytosol] | several | - | phoE [b0241] | -
GBBTNtex_iso2: Gamma-butyrobetaine transport via diffusion (extracellular to periplasm) (iso2) | Gamma-butyrobetaine [extracellular space] → Gamma-butyrobetaine [periplasm] + flux forward coupling for R_GBBTNtex [cytosol] + fwd efficiency GBBTNtex_iso2_enzyme [cytosol] | several | - | ompF [b0929] | -
GBBTNtex_iso2_REV: Gamma-butyrobetaine transport via diffusion (extracellular to periplasm) (rev) (iso2) | Gamma-butyrobetaine [periplasm] → Gamma-butyrobetaine [extracellular space] + flux reverse coupling for R_GBBTNtex [cytosol] + rev efficiency GBBTNtex_iso2_enzyme [cytosol] | several | - | ompF [b0929] | -
GBBTNtex_iso3: Gamma-butyrobetaine transport via diffusion (extracellular to periplasm) (iso3) | Gamma-butyrobetaine [extracellular space] → Gamma-butyrobetaine [periplasm] + flux forward coupling for R_GBBTNtex [cytosol] + fwd efficiency GBBTNtex_iso3_enzyme [cytosol] | several | - | ompN [b1377] | -